Path2Models BMID000000141745: Tetracycline biosynthesis
Organism: Microcystis aeruginosa (strain NIES-843)
1 reaction and 4 genes.
The model assigns no subsystems; reactions are grouped by the KEGG pathway of their KEGG reaction, so a group may be only a fragment of its pathway. Arrows are two-way because the pipeline did not curate directions.

- H(+) + malonyl-CoA(5-) + ADP + phosphate ⇌ acetyl-CoA(4-) + ATP + bicarbonate in the intracellular. Acetyl-CoA:carbon-dioxide ligase (ADP-forming) (EC 6.4.1.2), encoded by MAE_08070 or MAE_16710 or MAE_56920 or MAE_57530.

Genes: MAE_08070, MAE_16710, MAE_56920, MAE_57530